A KEGG organism pathway
Organism: Achromobacter veterisilvae (Prokaryotes > Bacteria > Betaproteobacteria > Achromobacter)
Genes are placed on KEGG's reference pathway by orthology. The organism may not use every step.
Only part of this genome's gene assignments is listed here. (part 1 of 5)

Reaction sequence 1:
(1) Acetyl-[acyl-carrier protein] + Malonyl-[acyl-carrier protein] <=> Acetoacetyl-[acp]. Acetyl-[acyl-carrier protein] + Malonyl-[acyl-carrier protein] <=> Acetoacetyl-[acp] + CO2 + Acyl-carrier protein (R04355, EC 2.3.1.41). Catalysed by 3-oxoacyl-[acyl-carrier-protein] synthase I: WHX56_16000.
(2) Acetoacetyl-[acp] <=> (3R)-3-Hydroxybutanoyl-[acyl-carrier protein]. (3R)-3-Hydroxybutanoyl-[acyl-carrier protein] + NADP+ <=> Acetoacetyl-[acp] + NADPH + H+ (R04533, EC 1.1.1.100). Catalysed by 3-oxoacyl-[acyl-carrier protein] reductase: WHX56_15265, WHX56_27055.
(3) (3R)-3-Hydroxybutanoyl-[acyl-carrier protein] <=> But-2-enoyl-[acyl-carrier protein]. (3R)-3-Hydroxybutanoyl-[acyl-carrier protein] <=> But-2-enoyl-[acyl-carrier protein] + H2O (R04428, EC 4.2.1.59). Catalysed by 3-hydroxyacyl-[acyl-carrier-protein] dehydratase: fabZ (WHX56_18125).
(4) But-2-enoyl-[acyl-carrier protein] <=> Butyryl-[acp]. Butyryl-[acp] + NAD+ <=> But-2-enoyl-[acyl-carrier protein] + NADH + H+ (R04429, EC 1.3.1.9). Catalysed by enoyl-[acyl-carrier protein] reductase I: fabI (WHX56_08570); enoyl-[acyl-carrier protein] reductase / trans-2-enoyl-CoA reductase (NAD+): fabV (WHX56_20615). Alternatively: Butyryl-[acp] + NADP+ <=> But-2-enoyl-[acyl-carrier protein] + NADPH + H+ (R04430, EC 1.3.1.10). Catalysed by enoyl-[acyl-carrier protein] reductase I: fabI.
(5) Butyryl-[acp] + Malonyl-[acyl-carrier protein] <=> 3-Oxohexanoyl-[acp]. Butyryl-[acp] + Malonyl-[acyl-carrier protein] <=> 3-Oxohexanoyl-[acp] + CO2 + Acyl-carrier protein (R04952, EC 2.3.1.41). Catalysed by 3-oxoacyl-[acyl-carrier-protein] synthase I: WHX56_16000.
(6) 3-Oxohexanoyl-[acp] <=> (3R)-3-Hydroxyhexanoyl-[acyl-carrier protein]. (3R)-3-Hydroxyhexanoyl-[acyl-carrier protein] + NADP+ <=> 3-Oxohexanoyl-[acp] + NADPH + H+ (R04953, EC 1.1.1.100). Catalysed by 3-oxoacyl-[acyl-carrier protein] reductase: WHX56_15265, WHX56_27055.
(7) (3R)-3-Hydroxyhexanoyl-[acyl-carrier protein] <=> trans-Hex-2-enoyl-[acp]. (3R)-3-Hydroxyhexanoyl-[acyl-carrier protein] <=> trans-Hex-2-enoyl-[acp] + H2O (R04954, EC 4.2.1.59). Catalysed by 3-hydroxyacyl-[acyl-carrier-protein] dehydratase: fabZ.
(8) trans-Hex-2-enoyl-[acp] <=> Hexanoyl-[acp]. Hexanoyl-[acp] + NAD+ <=> trans-Hex-2-enoyl-[acp] + NADH + H+ (R04955, EC 1.3.1.9). Catalysed by enoyl-[acyl-carrier protein] reductase I: fabI; enoyl-[acyl-carrier protein] reductase / trans-2-enoyl-CoA reductase (NAD+): fabV. Alternatively: Hexanoyl-[acp] + NADP+ <=> trans-Hex-2-enoyl-[acp] + NADPH + H+ (R04956, EC 1.3.1.10). Catalysed by enoyl-[acyl-carrier protein] reductase I: fabI.
(9) Hexanoyl-[acp] + Malonyl-[acyl-carrier protein] <=> 3-Oxooctanoyl-[acp]. Hexanoyl-[acp] + Malonyl-[acyl-carrier protein] <=> 3-Oxooctanoyl-[acp] + CO2 + Acyl-carrier protein (R04957, EC 2.3.1.41). Catalysed by 3-oxoacyl-[acyl-carrier-protein] synthase I: WHX56_16000.
(10) 3-Oxooctanoyl-[acp] <=> (3R)-3-Hydroxyoctanoyl-[acyl-carrier protein]. (3R)-3-Hydroxyoctanoyl-[acyl-carrier protein] + NADP+ <=> 3-Oxooctanoyl-[acp] + NADPH + H+ (R04536, EC 1.1.1.100). Catalysed by 3-oxoacyl-[acyl-carrier protein] reductase: WHX56_15265, WHX56_27055.
(11) (3R)-3-Hydroxyoctanoyl-[acyl-carrier protein] <=> trans-Oct-2-enoyl-[acp]. (3R)-3-Hydroxyoctanoyl-[acyl-carrier protein] <=> trans-Oct-2-enoyl-[acp] + H2O (R04537, EC 4.2.1.59). Catalysed by 3-hydroxyacyl-[acyl-carrier-protein] dehydratase: fabZ.
(12) trans-Oct-2-enoyl-[acp] <=> Octanoyl-[acp]. Octanoyl-[acp] + NAD+ <=> trans-Oct-2-enoyl-[acp] + NADH + H+ (R04958, EC 1.3.1.9). Catalysed by enoyl-[acyl-carrier protein] reductase I: fabI; enoyl-[acyl-carrier protein] reductase / trans-2-enoyl-CoA reductase (NAD+): fabV. Alternatively: Octanoyl-[acp] + NADP+ <=> trans-Oct-2-enoyl-[acp] + NADPH + H+ (R04959, EC 1.3.1.10). Catalysed by enoyl-[acyl-carrier protein] reductase I: fabI.
(13) Octanoyl-[acp] + Malonyl-[acyl-carrier protein] <=> 3-Oxodecanoyl-[acp]. Octanoyl-[acp] + Malonyl-[acyl-carrier protein] <=> 3-Oxodecanoyl-[acp] + CO2 + Acyl-carrier protein (R04960, EC 2.3.1.41). Catalysed by 3-oxoacyl-[acyl-carrier-protein] synthase I: WHX56_16000.
(14) 3-Oxodecanoyl-[acp] <=> (3R)-3-Hydroxydecanoyl-[acyl-carrier protein]. (3R)-3-Hydroxydecanoyl-[acyl-carrier protein] + NADP+ <=> 3-Oxodecanoyl-[acp] + NADPH (R04534, EC 1.1.1.100). Catalysed by 3-oxoacyl-[acyl-carrier protein] reductase: WHX56_15265, WHX56_27055.
(15) (3R)-3-Hydroxydecanoyl-[acyl-carrier protein] <=> trans-Dec-2-enoyl-[acp]. (3R)-3-Hydroxydecanoyl-[acyl-carrier protein] <=> trans-Dec-2-enoyl-[acp] + H2O (R04535, EC 4.2.1.59). Catalysed by 3-hydroxyacyl-[acyl-carrier-protein] dehydratase: fabZ.
(16) trans-Dec-2-enoyl-[acp] <=> Decanoyl-[acp]. Decanoyl-[acp] + NAD+ <=> trans-Dec-2-enoyl-[acp] + NADH + H+ (R04961, EC 1.3.1.9). Catalysed by enoyl-[acyl-carrier protein] reductase I: fabI; enoyl-[acyl-carrier protein] reductase / trans-2-enoyl-CoA reductase (NAD+): fabV. Alternatively: Decanoyl-[acp] + NADP+ <=> trans-Dec-2-enoyl-[acp] + NADPH + H+ (R04962, EC 1.3.1.10). Catalysed by enoyl-[acyl-carrier protein] reductase I: fabI.
(17) Decanoyl-[acp] + Malonyl-[acyl-carrier protein] <=> 3-Oxododecanoyl-[acp]. Decanoyl-[acp] + Malonyl-[acyl-carrier protein] <=> 3-Oxododecanoyl-[acp] + CO2 + Acyl-carrier protein (R04963, EC 2.3.1.41). Catalysed by 3-oxoacyl-[acyl-carrier-protein] synthase I: WHX56_16000.
(18) 3-Oxododecanoyl-[acp] <=> (3R)-3-Hydroxydodecanoyl-[acyl-carrier protein]. (3R)-3-Hydroxydodecanoyl-[acyl-carrier protein] + NADP+ <=> 3-Oxododecanoyl-[acp] + NADPH + H+ (R04964, EC 1.1.1.100). Catalysed by 3-oxoacyl-[acyl-carrier protein] reductase: WHX56_15265, WHX56_27055.
(19) (3R)-3-Hydroxydodecanoyl-[acyl-carrier protein] <=> trans-Dodec-2-enoyl-[acp]. (3R)-3-Hydroxydodecanoyl-[acyl-carrier protein] <=> trans-Dodec-2-enoyl-[acp] + H2O (R04965, EC 4.2.1.59). Catalysed by 3-hydroxyacyl-[acyl-carrier-protein] dehydratase: fabZ.
(20) trans-Dodec-2-enoyl-[acp] <=> Dodecanoyl-[acyl-carrier protein]. Dodecanoyl-[acyl-carrier protein] + NAD+ <=> trans-Dodec-2-enoyl-[acp] + NADH + H+ (R04724, EC 1.3.1.9). Catalysed by enoyl-[acyl-carrier protein] reductase I: fabI; enoyl-[acyl-carrier protein] reductase / trans-2-enoyl-CoA reductase (NAD+): fabV. Alternatively: Dodecanoyl-[acyl-carrier protein] + NADP+ <=> trans-Dodec-2-enoyl-[acp] + NADPH + H+ (R04725, EC 1.3.1.10). Catalysed by enoyl-[acyl-carrier protein] reductase I: fabI.
(21) Dodecanoyl-[acyl-carrier protein] + Malonyl-[acyl-carrier protein] <=> 3-Oxotetradecanoyl-[acp]. Dodecanoyl-[acyl-carrier protein] + Malonyl-[acyl-carrier protein] <=> 3-Oxotetradecanoyl-[acp] + CO2 + Acyl-carrier protein (R04726, EC 2.3.1.41). Catalysed by 3-oxoacyl-[acyl-carrier-protein] synthase I: WHX56_16000.
(22) 3-Oxotetradecanoyl-[acp] <=> (3R)-3-Hydroxytetradecanoyl-[acyl-carrier protein]. (3R)-3-Hydroxytetradecanoyl-[acyl-carrier protein] + NADP+ <=> 3-Oxotetradecanoyl-[acp] + NADPH + H+ (R04566, EC 1.1.1.100). Catalysed by 3-oxoacyl-[acyl-carrier protein] reductase: WHX56_15265, WHX56_27055.
(23) (3R)-3-Hydroxytetradecanoyl-[acyl-carrier protein] <=> trans-Tetradec-2-enoyl-[acp]. (3R)-3-Hydroxytetradecanoyl-[acyl-carrier protein] <=> trans-Tetradec-2-enoyl-[acp] + H2O (R04568, EC 4.2.1.59). Catalysed by 3-hydroxyacyl-[acyl-carrier-protein] dehydratase: fabZ.
(24) trans-Tetradec-2-enoyl-[acp] <=> Tetradecanoyl-[acp]. Tetradecanoyl-[acp] + NAD+ <=> trans-Tetradec-2-enoyl-[acp] + NADH + H+ (R04966, EC 1.3.1.9). Catalysed by enoyl-[acyl-carrier protein] reductase I: fabI; enoyl-[acyl-carrier protein] reductase / trans-2-enoyl-CoA reductase (NAD+): fabV. Alternatively: Tetradecanoyl-[acp] + NADP+ <=> trans-Tetradec-2-enoyl-[acp] + NADPH + H+ (R04967, EC 1.3.1.10). Catalysed by enoyl-[acyl-carrier protein] reductase I: fabI.
(25) Tetradecanoyl-[acp] + Malonyl-[acyl-carrier protein] <=> 3-Oxohexadecanoyl-[acp]. Tetradecanoyl-[acp] + Malonyl-[acyl-carrier protein] <=> 3-Oxohexadecanoyl-[acp] + CO2 + Acyl-carrier protein (R04968, EC 2.3.1.41). Catalysed by 3-oxoacyl-[acyl-carrier-protein] synthase I: WHX56_16000.
(26) 3-Oxohexadecanoyl-[acp] <=> (3R)-3-Hydroxypalmitoyl-[acyl-carrier protein]. (3R)-3-Hydroxypalmitoyl-[acyl-carrier protein] + NADP+ <=> 3-Oxohexadecanoyl-[acp] + NADPH + H+ (R04543, EC 1.1.1.100). Catalysed by 3-oxoacyl-[acyl-carrier protein] reductase: WHX56_15265, WHX56_27055.
(27) (3R)-3-Hydroxypalmitoyl-[acyl-carrier protein] <=> trans-Hexadec-2-enoyl-[acp]. (3R)-3-Hydroxypalmitoyl-[acyl-carrier protein] <=> trans-Hexadec-2-enoyl-[acp] + H2O (R04544, EC 4.2.1.59). Catalysed by 3-hydroxyacyl-[acyl-carrier-protein] dehydratase: fabZ.
(28) trans-Hexadec-2-enoyl-[acp] <=> Hexadecanoyl-[acp]. Hexadecanoyl-[acp] + NAD+ <=> trans-Hexadec-2-enoyl-[acp] + NADH + H+ (R04969, EC 1.3.1.9). Catalysed by enoyl-[acyl-carrier protein] reductase I: fabI; enoyl-[acyl-carrier protein] reductase / trans-2-enoyl-CoA reductase (NAD+): fabV. Alternatively: Hexadecanoyl-[acp] + NADP+ <=> trans-Hexadec-2-enoyl-[acp] + NADPH + H+ (R04970, EC 1.3.1.10). Catalysed by enoyl-[acyl-carrier protein] reductase I: fabI.

Reaction sequence 2:
(1) Pyruvate <=> (S)-2-Acetolactate. (S)-2-Acetolactate + CO2 <=> 2 Pyruvate (R00226, EC 2.2.1.6). Catalysed by acetolactate synthase I/II/III large subunit: WHX56_09100; acetolactate synthase I/III small subunit: ilvN (WHX56_10635).
(2) (S)-2-Acetolactate <=> 3-Hydroxy-3-methyl-2-oxobutanoic acid (R05071, EC 1.1.1.86). Catalysed by ketol-acid reductoisomerase: ilvC (WHX56_10640).
(3) 3-Hydroxy-3-methyl-2-oxobutanoic acid => (R)-2,3-Dihydroxy-3-methylbutanoate. (R)-2,3-Dihydroxy-3-methylbutanoate + NADP+ <=> 3-Hydroxy-3-methyl-2-oxobutanoic acid + NADPH + H+ (R04440, EC 1.1.1.86). Catalysed by ketol-acid reductoisomerase: ilvC.
Alternative to steps 2-3: (S)-2-Acetolactate => (R)-2,3-Dihydroxy-3-methylbutanoate. (R)-2,3-Dihydroxy-3-methylbutanoate + NADP+ <=> (S)-2-Acetolactate + NADPH + H+ (R04439, EC 1.1.1.86). Catalysed by ketol-acid reductoisomerase: ilvC.
(4) (R)-2,3-Dihydroxy-3-methylbutanoate <=> 3-Methyl-2-oxobutanoic acid. (R)-2,3-Dihydroxy-3-methylbutanoate <=> 3-Methyl-2-oxobutanoic acid + H2O (R04441, EC 4.2.1.9). Catalysed by dihydroxy-acid dehydratase: ilvD (WHX56_01810), ilvD (WHX56_04855), ilvD (WHX56_08885).
(5) 3-Methyl-2-oxobutanoic acid <=> L-Valine. L-Valine + 2-Oxoglutarate <=> 3-Methyl-2-oxobutanoic acid + L-Glutamate (R01214, EC 2.6.1.42). Catalysed by branched-chain amino acid aminotransferase: WHX56_10080.
(6) New starting compound: 2-Oxobutanoate <=> (S)-2-Aceto-2-hydroxybutanoate. Pyruvate + 2-Oxobutanoate <=> (S)-2-Aceto-2-hydroxybutanoate + CO2 (R08648, EC 2.2.1.6). Catalysed by acetolactate synthase I/II/III large subunit: WHX56_09100; acetolactate synthase I/III small subunit: ilvN.
(7) (S)-2-Aceto-2-hydroxybutanoate <=> (R)-3-Hydroxy-3-methyl-2-oxopentanoate (R05069, EC 1.1.1.86). Catalysed by ketol-acid reductoisomerase: ilvC.
(8) (R)-3-Hydroxy-3-methyl-2-oxopentanoate => (R)-2,3-Dihydroxy-3-methylpentanoate. (R)-2,3-Dihydroxy-3-methylpentanoate + NADP+ <=> (R)-3-Hydroxy-3-methyl-2-oxopentanoate + NADPH + H+ (R05068, EC 1.1.1.86). Catalysed by ketol-acid reductoisomerase: ilvC.
(9) (R)-2,3-Dihydroxy-3-methylpentanoate <=> (S)-3-Methyl-2-oxopentanoic acid. (R)-2,3-Dihydroxy-3-methylpentanoate <=> (S)-3-Methyl-2-oxopentanoic acid + H2O (R05070, EC 4.2.1.9). Catalysed by dihydroxy-acid dehydratase: ilvD.
(10) (S)-3-Methyl-2-oxopentanoic acid <=> L-Isoleucine. L-Isoleucine + 2-Oxoglutarate <=> (S)-3-Methyl-2-oxopentanoic acid + L-Glutamate (R02199, EC 2.6.1.42). Catalysed by branched-chain amino acid aminotransferase: WHX56_10080.

Reaction sequence 3 (genes listed for only part of it):
(1) 5-Phospho-alpha-D-ribose 1-diphosphate + L-Glutamine <=> 5-Phosphoribosylamine. 5-Phosphoribosylamine + Diphosphate + L-Glutamate <=> L-Glutamine + 5-Phospho-alpha-D-ribose 1-diphosphate + H2O (R01072, EC 2.4.2.14). Catalysed by amidophosphoribosyltransferase: purF (WHX56_18025).
(2) 5-Phosphoribosylamine <=> 5'-Phosphoribosylglycinamide. ATP + 5-Phosphoribosylamine + Glycine <=> ADP + Orthophosphate + 5'-Phosphoribosylglycinamide (R04144, EC 6.3.4.13). Catalysed by phosphoribosylamine---glycine ligase: purD (WHX56_14765).
(3) 5'-Phosphoribosylglycinamide <=> 5'-Phosphoribosyl-N-formylglycinamide. 10-Formyltetrahydrofolate + 5'-Phosphoribosylglycinamide <=> Tetrahydrofolate + 5'-Phosphoribosyl-N-formylglycinamide (R04325, EC 2.1.2.2). Catalysed by phosphoribosylglycinamide formyltransferase 1: purN (WHX56_23325). Alternatively: Formate + ATP + 5'-Phosphoribosylglycinamide <=> ADP + Orthophosphate + 5'-Phosphoribosyl-N-formylglycinamide (R06974, EC 6.3.1.21). Catalysed by phosphoribosylglycinamide formyltransferase 2: purT (WHX56_02955).
(4) 5'-Phosphoribosyl-N-formylglycinamide <=> 2-(Formamido)-N1-(5'-phosphoribosyl)acetamidine. ATP + 5'-Phosphoribosyl-N-formylglycinamide + L-Glutamine + H2O <=> ADP + Orthophosphate + 2-(Formamido)-N1-(5'-phosphoribosyl)acetamidine + L-Glutamate (R04463, EC 6.3.5.3). Catalysed by phosphoribosylformylglycinamidine synthase: purL (WHX56_22555).
(5) 2-(Formamido)-N1-(5'-phosphoribosyl)acetamidine <=> Aminoimidazole ribotide. ATP + 2-(Formamido)-N1-(5'-phosphoribosyl)acetamidine <=> ADP + Orthophosphate + Aminoimidazole ribotide (R04208, EC 6.3.3.1). Catalysed by phosphoribosylformylglycinamidine cyclo-ligase: purM (WHX56_09585).
(6) Aminoimidazole ribotide <=> 5-Carboxyamino-1-(5-phospho-D-ribosyl)imidazole. ATP + Aminoimidazole ribotide + HCO3- <=> ADP + Orthophosphate + 5-Carboxyamino-1-(5-phospho-D-ribosyl)imidazole (R07404, EC 6.3.4.18). Catalysed by 5-(carboxyamino)imidazole ribonucleotide synthase: WHX56_27835.
(7) 5-Carboxyamino-1-(5-phospho-D-ribosyl)imidazole <=> 1-(5-Phospho-D-ribosyl)-5-amino-4-imidazolecarboxylate (R07405, EC 5.4.99.18). Catalysed by 5-(carboxyamino)imidazole ribonucleotide mutase: purE (WHX56_27840).
(8) 1-(5-Phospho-D-ribosyl)-5-amino-4-imidazolecarboxylate <=> 1-(5'-Phosphoribosyl)-5-amino-4-(N-succinocarboxamide)-imidazole. Reaction R04591.
(9) 1-(5'-Phosphoribosyl)-5-amino-4-(N-succinocarboxamide)-imidazole <=> 1-(5'-Phosphoribosyl)-5-amino-4-imidazolecarboxamide. 1-(5'-Phosphoribosyl)-5-amino-4-(N-succinocarboxamide)-imidazole <=> Fumarate + 1-(5'-Phosphoribosyl)-5-amino-4-imidazolecarboxamide (R04559, EC 4.3.2.2). Catalysed by adenylosuccinate lyase: purB (WHX56_13820).
(10) 1-(5'-Phosphoribosyl)-5-amino-4-imidazolecarboxamide <=> 1-(5'-Phosphoribosyl)-5-formamido-4-imidazolecarboxamide. 10-Formyltetrahydrofolate + 1-(5'-Phosphoribosyl)-5-amino-4-imidazolecarboxamide <=> Tetrahydrofolate + 1-(5'-Phosphoribosyl)-5-formamido-4-imidazolecarboxamide (R04560, EC 2.1.2.3). Catalysed by phosphoribosylaminoimidazolecarboxamide formyltransferase / IMP cyclohydrolase: purH (WHX56_09995).
(11) 1-(5'-Phosphoribosyl)-5-formamido-4-imidazolecarboxamide <=> IMP. IMP + H2O <=> 1-(5'-Phosphoribosyl)-5-formamido-4-imidazolecarboxamide (R01127, EC 3.5.4.10). Catalysed by phosphoribosylaminoimidazolecarboxamide formyltransferase / IMP cyclohydrolase: purH.

Reaction sequence 4 (genes listed for only part of it):
(1) 5-Phospho-alpha-D-ribose 1-diphosphate <=> 1-(5-Phospho-D-ribosyl)-ATP. 1-(5-Phospho-D-ribosyl)-ATP + Diphosphate <=> ATP + 5-Phospho-alpha-D-ribose 1-diphosphate (R01071, EC 2.4.2.17). Catalysed by ATP phosphoribosyltransferase: hisG (WHX56_05750).
(2) 1-(5-Phospho-D-ribosyl)-ATP <=> Phosphoribosyl-AMP. Reaction R04035.
(3) Phosphoribosyl-AMP <=> 5-(5-Phospho-D-ribosylaminoformimino)-1-(5-phosphoribosyl)-imidazole-4-carboxamide. Phosphoribosyl-AMP + H2O <=> 5-(5-Phospho-D-ribosylaminoformimino)-1-(5-phosphoribosyl)-imidazole-4-carboxamide (R04037, EC 3.5.4.19). Catalysed by phosphoribosyl-AMP cyclohydrolase: hisI (WHX56_05715).
(4) 5-(5-Phospho-D-ribosylaminoformimino)-1-(5-phosphoribosyl)-imidazole-4-carboxamide <=> N-(5'-Phospho-D-1'-ribulosylformimino)-5-amino-1-(5''-phospho-D-ribosyl)-4-imidazolecarboxamide (R04640, EC 5.3.1.16). Catalysed by phosphoribosylformimino-5-aminoimidazole carboxamide ribotide isomerase: hisA (WHX56_05725).
(5) N-(5'-Phospho-D-1'-ribulosylformimino)-5-amino-1-(5''-phospho-D-ribosyl)-4-imidazolecarboxamide <=> D-erythro-1-(Imidazol-4-yl)glycerol 3-phosphate. N-(5'-Phospho-D-1'-ribulosylformimino)-5-amino-1-(5''-phospho-D-ribosyl)-4-imidazolecarboxamide + L-Glutamine <=> D-erythro-1-(Imidazol-4-yl)glycerol 3-phosphate + 1-(5'-Phosphoribosyl)-5-amino-4-imidazolecarboxamide + L-Glutamate (R04558, EC 4.3.2.10). Catalysed by imidazole glycerol-phosphate synthase subunit HisF: hisF (WHX56_05720).
(6) D-erythro-1-(Imidazol-4-yl)glycerol 3-phosphate <=> 3-(Imidazol-4-yl)-2-oxopropyl phosphate. D-erythro-1-(Imidazol-4-yl)glycerol 3-phosphate <=> 3-(Imidazol-4-yl)-2-oxopropyl phosphate + H2O (R03457, EC 4.2.1.19). Catalysed by imidazoleglycerol-phosphate dehydratase: hisB (WHX56_05735).
(7) 3-(Imidazol-4-yl)-2-oxopropyl phosphate <=> L-Histidinol phosphate. L-Histidinol phosphate + 2-Oxoglutarate <=> 3-(Imidazol-4-yl)-2-oxopropyl phosphate + L-Glutamate (R03243, EC 2.6.1.9). Catalysed by histidinol-phosphate aminotransferase: hisC (WHX56_05740), hisC (WHX56_12800), hisC (WHX56_15125).
(8) L-Histidinol phosphate <=> L-Histidinol. L-Histidinol phosphate + H2O <=> L-Histidinol + Orthophosphate (R03013, EC 3.1.3.15). Catalysed by histidinol-phosphatase: hisN (WHX56_04540).
(9) L-Histidinol <=> L-Histidinal. L-Histidinol + NAD+ <=> L-Histidinal + NADH + H+ (R03012, EC 1.1.1.23). Catalysed by histidinol dehydrogenase: hisD (WHX56_05745).
(10) L-Histidinal <=> L-Histidine. L-Histidinal + H2O + NAD+ <=> L-Histidine + NADH + H+ (R01163, EC 1.1.1.23). Catalysed by histidinol dehydrogenase: hisD.

Reaction sequence 5 (genes listed for only part of it):
(1) Malonyl-[acyl-carrier protein] <=> Malonyl-[acp] methyl ester. S-Adenosyl-L-methionine + Malonyl-[acyl-carrier protein] <=> S-Adenosyl-L-homocysteine + Malonyl-[acp] methyl ester (R09543, EC 2.1.1.197). Catalysed by malonyl-CoA O-methyltransferase: WHX56_02645.
(2) Malonyl-[acp] methyl ester <=> 3-Ketoglutaryl-[acp] methyl ester. Malonyl-[acp] methyl ester + Malonyl-[acyl-carrier protein] <=> 3-Ketoglutaryl-[acp] methyl ester + CO2 + Acyl-carrier protein (R10115, EC 2.3.1.41). Catalysed by 3-oxoacyl-[acyl-carrier-protein] synthase I: WHX56_16000.
(3) 3-Ketoglutaryl-[acp] methyl ester <=> 3-Hydroxyglutaryl-[acp] methyl ester. 3-Ketoglutaryl-[acp] methyl ester + NADPH + H+ <=> 3-Hydroxyglutaryl-[acp] methyl ester + NADP+ (R10116, EC 1.1.1.100). Catalysed by 3-oxoacyl-[acyl-carrier protein] reductase: WHX56_15265, WHX56_27055.
(4) 3-Hydroxyglutaryl-[acp] methyl ester <=> Enoylglutaryl-[acp] methyl ester. 3-Hydroxyglutaryl-[acp] methyl ester <=> Enoylglutaryl-[acp] methyl ester + H2O (R10117, EC 4.2.1.59). Catalysed by 3-hydroxyacyl-[acyl-carrier-protein] dehydratase: fabZ.
(5) Enoylglutaryl-[acp] methyl ester <=> Glutaryl-[acp] methyl ester. Enoylglutaryl-[acp] methyl ester + NADPH + H+ <=> Glutaryl-[acp] methyl ester + NADP+ (R10118, EC 1.3.1.10). Catalysed by enoyl-[acyl-carrier protein] reductase I: fabI.
(6) Glutaryl-[acp] methyl ester <=> 3-Ketopimeloyl-[acp] methyl ester. Glutaryl-[acp] methyl ester + Malonyl-[acyl-carrier protein] <=> 3-Ketopimeloyl-[acp] methyl ester + CO2 + Acyl-carrier protein (R10119, EC 2.3.1.41). Catalysed by 3-oxoacyl-[acyl-carrier-protein] synthase I: WHX56_16000.
(7) 3-Ketopimeloyl-[acp] methyl ester <=> 3-Hydroxypimeloyl-[acp] methyl ester. 3-Ketopimeloyl-[acp] methyl ester + NADPH + H+ <=> 3-Hydroxypimeloyl-[acp] methyl ester + NADP+ (R10120, EC 1.1.1.100). Catalysed by 3-oxoacyl-[acyl-carrier protein] reductase: WHX56_15265, WHX56_27055.
(8) 3-Hydroxypimeloyl-[acp] methyl ester <=> Enoylpimeloyl-[acp] methyl ester. 3-Hydroxypimeloyl-[acp] methyl ester <=> Enoylpimeloyl-[acp] methyl ester + H2O (R10121, EC 4.2.1.59). Catalysed by 3-hydroxyacyl-[acyl-carrier-protein] dehydratase: fabZ.
(9) Enoylpimeloyl-[acp] methyl ester <=> Pimeloyl-[acyl-carrier protein] methyl ester. Enoylpimeloyl-[acp] methyl ester + NADPH + H+ <=> Pimeloyl-[acyl-carrier protein] methyl ester + NADP+ (R10122, EC 1.3.1.10). Catalysed by enoyl-[acyl-carrier protein] reductase I: fabI.
(10) Pimeloyl-[acyl-carrier protein] methyl ester <=> Pimeloyl-[acyl-carrier protein]. Reaction R09725.

Reaction sequence 6 (genes listed for only part of it):
(1) L-Glutamate <=> L-Glutamyl-tRNA(Glu). tRNA(Glu) + L-Glutamate + ATP <=> L-Glutamyl-tRNA(Glu) + Diphosphate + AMP (R05578, EC 6.1.1.17). Catalysed by glutamyl-tRNA synthetase: gltX (WHX56_08105).
(2) L-Glutamyl-tRNA(Glu) <=> (S)-4-Amino-5-oxopentanoate. L-Glutamyl-tRNA(Glu) + NADPH + H+ <=> (S)-4-Amino-5-oxopentanoate + tRNA(Glu) + NADP+ (R04109, EC 1.2.1.70). Catalysed by glutamyl-tRNA reductase: hemA (WHX56_02060).
(3) (S)-4-Amino-5-oxopentanoate <=> 5-Aminolevulinate. Reaction R02272.
(4) 5-Aminolevulinate <=> Porphobilinogen. 2 5-Aminolevulinate <=> Porphobilinogen + 2 H2O (R00036, EC 4.2.1.24). Catalysed by porphobilinogen synthase: hemB (WHX56_04125).
(5) Porphobilinogen <=> Hydroxymethylbilane. 4 Porphobilinogen + H2O <=> Hydroxymethylbilane + 4 Ammonia (R00084, EC 2.5.1.61). Catalysed by hydroxymethylbilane synthase: hemC (WHX56_13605).
(6) Hydroxymethylbilane <=> Uroporphyrinogen III. Reaction R03165.
(7) Uroporphyrinogen III <=> Coproporphyrinogen III. Uroporphyrinogen III <=> Coproporphyrinogen III + 4 CO2 (R03197, EC 4.1.1.37). Catalysed by uroporphyrinogen decarboxylase: hemE (WHX56_06880).
(8) Coproporphyrinogen III <=> Protoporphyrinogen IX. Coproporphyrinogen III + Oxygen <=> Protoporphyrinogen IX + 2 CO2 + 2 H2O (R03220, EC 1.3.3.3). Catalysed by coproporphyrinogen III oxidase: hemF (WHX56_14760). Alternatively: Coproporphyrinogen III + 2 S-Adenosyl-L-methionine <=> Protoporphyrinogen IX + 2 CO2 + 2 L-Methionine + 2 5'-Deoxyadenosine (R06895, EC 1.3.98.3). Catalysed by oxygen-independent coproporphyrinogen III oxidase: hemN (WHX56_15605).
(9) Protoporphyrinogen IX <=> Protoporphyrin. Reaction R03222 or R09489 or R12605.
(10) Protoporphyrin <=> Heme. Protoporphyrin + Fe2+ <=> Heme + 2 H+ (R00310, EC 4.98.1.1). Catalysed by protoporphyrin/coproporphyrin ferrochelatase: hemH (WHX56_10310).

Reaction sequence 7:
(1) GTP <=> Formamidopyrimidine nucleoside triphosphate. GTP + H2O <=> Formamidopyrimidine nucleoside triphosphate (R00428, EC 3.5.4.16). Catalysed by GTP cyclohydrolase IA: folE (WHX56_18475); GTP cyclohydrolase IB: folE2 (WHX56_13395).
(2) Formamidopyrimidine nucleoside triphosphate <=> 2,5-Diaminopyrimidine nucleoside triphosphate. Formamidopyrimidine nucleoside triphosphate + H2O <=> 2,5-Diaminopyrimidine nucleoside triphosphate + Formate (R05046, EC 3.5.4.16). Catalysed by GTP cyclohydrolase IA: folE; GTP cyclohydrolase IB: folE2.
(3) 2,5-Diaminopyrimidine nucleoside triphosphate <=> 2,5-Diamino-6-(5'-triphosphoryl-3',4'-trihydroxy-2'-oxopentyl)-amino-4-oxopyrimidine (R05048, EC 3.5.4.16). Catalysed by GTP cyclohydrolase IA: folE; GTP cyclohydrolase IB: folE2.
(4) 2,5-Diamino-6-(5'-triphosphoryl-3',4'-trihydroxy-2'-oxopentyl)-amino-4-oxopyrimidine <=> 7,8-Dihydroneopterin 3'-triphosphate. 7,8-Dihydroneopterin 3'-triphosphate + H2O <=> 2,5-Diamino-6-(5'-triphosphoryl-3',4'-trihydroxy-2'-oxopentyl)-amino-4-oxopyrimidine (R04639, EC 3.5.4.16). Catalysed by GTP cyclohydrolase IA: folE; GTP cyclohydrolase IB: folE2.
(5) 7,8-Dihydroneopterin 3'-triphosphate <=> 6-Carboxy-5,6,7,8-tetrahydropterin. 7,8-Dihydroneopterin 3'-triphosphate + H2O <=> 6-Carboxy-5,6,7,8-tetrahydropterin + Acetaldehyde + Triphosphate (R09959, EC 4.1.2.50). Catalysed by 6-pyruvoyltetrahydropterin/6-carboxytetrahydropterin synthase: queD (WHX56_21120).
(6) 6-Carboxy-5,6,7,8-tetrahydropterin <=> 7-Carboxy-7-carbaguanine. 6-Carboxy-5,6,7,8-tetrahydropterin <=> 7-Carboxy-7-carbaguanine + Ammonia (R10002, EC 4.3.99.3). Catalysed by 7-carboxy-7-deazaguanine synthase: queE (WHX56_21115).
(7) 7-Carboxy-7-carbaguanine <=> 7-Cyano-7-carbaguanine. 2 ATP + Ammonia + 7-Carboxy-7-carbaguanine <=> 2 AMP + 2 Diphosphate + 7-Cyano-7-carbaguanine (R09978, EC 6.3.4.20). Catalysed by 7-cyano-7-deazaguanine synthase: queC (WHX56_01835).
(8) 7-Cyano-7-carbaguanine <=> 7-Aminomethyl-7-carbaguanine. 7-Aminomethyl-7-carbaguanine + 2 NADP+ <=> 7-Cyano-7-carbaguanine + 2 NADPH + 2 H+ (R07605, EC 1.7.1.13). Catalysed by 7-cyano-7-deazaguanine reductase: queF (WHX56_24620).

Reaction sequence 8 (genes listed for only part of it):
(1) L-Leucine <=> 4-Methyl-2-oxopentanoate. L-Leucine + 2-Oxoglutarate <=> 4-Methyl-2-oxopentanoate + L-Glutamate (R01090, EC 2.6.1.42). Catalysed by branched-chain amino acid aminotransferase: WHX56_10080.
(2) 4-Methyl-2-oxopentanoate + Enzyme N6-(lipoyl)lysine => [Dihydrolipoyllysine-residue (2-methylpropanoyl)transferase] S-(3-methylbutanoyl)dihydrolipoyllysine. 4-Methyl-2-oxopentanoate + Thiamin diphosphate <=> 3-Methyl-1-hydroxybutyl-ThPP + CO2 (R07601, EC 1.2.4.4). Catalysed by 2-oxoisovalerate dehydrogenase E1 component subunit alpha: WHX56_17330; 2-oxoisovalerate dehydrogenase E1 component: WHX56_11340. Then: 3-Methyl-1-hydroxybutyl-ThPP + Enzyme N6-(lipoyl)lysine <=> [Dihydrolipoyllysine-residue (2-methylpropanoyl)transferase] S-(3-methylbutanoyl)dihydrolipoyllysine + Thiamin diphosphate (R07602, EC 1.2.4.4). Catalysed by 2-oxoisovalerate dehydrogenase E1 component subunit alpha: WHX56_17330; 2-oxoisovalerate dehydrogenase E1 component: WHX56_11340.
(3) [Dihydrolipoyllysine-residue (2-methylpropanoyl)transferase] S-(3-methylbutanoyl)dihydrolipoyllysine <=> 3-Methylbutanoyl-CoA + Enzyme N6-(dihydrolipoyl)lysine. 3-Methylbutanoyl-CoA + Enzyme N6-(dihydrolipoyl)lysine <=> CoA + [Dihydrolipoyllysine-residue (2-methylpropanoyl)transferase] S-(3-methylbutanoyl)dihydrolipoyllysine (R04097, EC 2.3.1.168). Catalysed by 2-oxoisovalerate dehydrogenase E2 component (dihydrolipoyl transacylase): WHX56_17340.
(4) Enzyme N6-(dihydrolipoyl)lysine <=> Enzyme N6-(lipoyl)lysine. Enzyme N6-(dihydrolipoyl)lysine + NAD+ <=> Enzyme N6-(lipoyl)lysine + NADH + H+ (R07618, EC 1.8.1.4). Catalysed by dihydrolipoyl dehydrogenase: lpdA (WHX56_17345).
(5) From the product of step 3: 3-Methylbutanoyl-CoA <=> 3-Methylcrotonyl-CoA. Reaction R04095.
(6) 3-Methylcrotonyl-CoA <=> 3-Methylglutaconyl-CoA. ATP + 3-Methylcrotonyl-CoA + HCO3- <=> ADP + Orthophosphate + 3-Methylglutaconyl-CoA (R04138, EC 6.4.1.4). Catalysed by 3-methylcrotonyl-CoA carboxylase alpha subunit: WHX56_05345, WHX56_26250.
(7) 3-Methylglutaconyl-CoA <=> (S)-3-Hydroxy-3-methylglutaryl-CoA. (S)-3-Hydroxy-3-methylglutaryl-CoA <=> 3-Methylglutaconyl-CoA + H2O (R02085, EC 4.2.1.18). Catalysed by methylglutaconyl-CoA hydratase: WHX56_16295.
(8) (S)-3-Hydroxy-3-methylglutaryl-CoA <=> Acetoacetate. Reaction R01360.

Reaction sequence 9 (genes listed for only part of it):
(1) L-Aspartate <=> 4-Phospho-L-aspartate. Reaction R00480.
(2) 4-Phospho-L-aspartate <=> L-Aspartate 4-semialdehyde. L-Aspartate 4-semialdehyde + Orthophosphate + NADP+ <=> 4-Phospho-L-aspartate + NADPH + H+ (R02291, EC 1.2.1.11). Catalysed by aspartate-semialdehyde dehydrogenase: asd (WHX56_15510).
(3) L-Aspartate 4-semialdehyde <=> (2S,4S)-4-Hydroxy-2,3,4,5-tetrahydrodipicolinate. Reaction R10147.
(4) (2S,4S)-4-Hydroxy-2,3,4,5-tetrahydrodipicolinate <=> 2,3,4,5-Tetrahydrodipicolinate. 2,3,4,5-Tetrahydrodipicolinate + NAD+ + H2O <=> (2S,4S)-4-Hydroxy-2,3,4,5-tetrahydrodipicolinate + NADH + H+ (R04198, EC 1.17.1.8). Catalysed by 4-hydroxy-tetrahydrodipicolinate reductase: dapB (WHX56_10280). Alternatively: 2,3,4,5-Tetrahydrodipicolinate + NADP+ + H2O <=> (2S,4S)-4-Hydroxy-2,3,4,5-tetrahydrodipicolinate + NADPH + H+ (R04199, EC 1.17.1.8). Catalysed by 4-hydroxy-tetrahydrodipicolinate reductase: dapB.
(5) 2,3,4,5-Tetrahydrodipicolinate <=> N-Succinyl-2-L-amino-6-oxoheptanedioate. Succinyl-CoA + 2,3,4,5-Tetrahydrodipicolinate + H2O <=> CoA + N-Succinyl-2-L-amino-6-oxoheptanedioate (R04365, EC 2.3.1.117). Catalysed by 2,3,4,5-tetrahydropyridine-2,6-dicarboxylate N-succinyltransferase: dapD (WHX56_06905), dapD (WHX56_23260).
(6) N-Succinyl-2-L-amino-6-oxoheptanedioate <=> N-Succinyl-LL-2,6-diaminoheptanedioate. N-Succinyl-LL-2,6-diaminoheptanedioate + 2-Oxoglutarate <=> N-Succinyl-2-L-amino-6-oxoheptanedioate + L-Glutamate (R04475, EC 2.6.1.17). Catalysed by N-succinyldiaminopimelate aminotransferase: dapC (WHX56_23255).
(7) N-Succinyl-LL-2,6-diaminoheptanedioate <=> LL-2,6-Diaminoheptanedioate. Reaction R02734.
(8) LL-2,6-Diaminoheptanedioate <=> meso-2,6-Diaminoheptanedioate (R02735, EC 5.1.1.7). Catalysed by diaminopimelate epimerase: dapF (WHX56_03545).
(9) meso-2,6-Diaminoheptanedioate <=> L-Lysine. meso-2,6-Diaminoheptanedioate <=> L-Lysine + CO2 (R00451, EC 4.1.1.20). Catalysed by diaminopimelate decarboxylase: lysA (WHX56_04100), lysA (WHX56_23705).

Reaction sequence 10:
(1) D-Fructose 6-phosphate <=> D-Glucosamine 6-phosphate. L-Glutamine + D-Fructose 6-phosphate <=> L-Glutamate + D-Glucosamine 6-phosphate (R00768, EC 2.6.1.16). Catalysed by glutamine---fructose-6-phosphate transaminase (isomerizing): glmS (WHX56_05965).
(2) D-Glucosamine 6-phosphate <=> alpha-D-Glucosamine 1-phosphate. alpha-D-Glucosamine 1-phosphate <=> D-Glucosamine 6-phosphate (R02060, EC 5.4.2.10). Catalysed by phosphoglucosamine mutase: glmM (WHX56_27510).
(3) alpha-D-Glucosamine 1-phosphate <=> N-Acetyl-alpha-D-glucosamine 1-phosphate. Acetyl-CoA + alpha-D-Glucosamine 1-phosphate <=> CoA + N-Acetyl-alpha-D-glucosamine 1-phosphate (R05332, EC 2.3.1.157). Catalysed by bifunctional UDP-N-acetylglucosamine pyrophosphorylase / glucosamine-1-phosphate N-acetyltransferase: glmU (WHX56_05940).
(4) N-Acetyl-alpha-D-glucosamine 1-phosphate <=> UDP-N-acetyl-alpha-D-glucosamine. UTP + N-Acetyl-alpha-D-glucosamine 1-phosphate <=> Diphosphate + UDP-N-acetyl-alpha-D-glucosamine (R00416, EC 2.7.7.23). Catalysed by bifunctional UDP-N-acetylglucosamine pyrophosphorylase / glucosamine-1-phosphate N-acetyltransferase: glmU.
(5) UDP-N-acetyl-alpha-D-glucosamine <=> UDP-N-acetyl-3-(1-carboxyvinyl)-D-glucosamine. Phosphoenolpyruvate + UDP-N-acetyl-alpha-D-glucosamine <=> UDP-N-acetyl-3-(1-carboxyvinyl)-D-glucosamine + Orthophosphate (R00660, EC 2.5.1.7). Catalysed by UDP-N-acetylglucosamine 1-carboxyvinyltransferase: murA (WHX56_05755).
(6) UDP-N-acetyl-3-(1-carboxyvinyl)-D-glucosamine <=> UDP-N-acetylmuramate. UDP-N-acetylmuramate + NAD+ <=> UDP-N-acetyl-3-(1-carboxyvinyl)-D-glucosamine + NADH + H+ (R03191, EC 1.3.1.98). Catalysed by UDP-N-acetylmuramate dehydrogenase: murB (WHX56_10275). Alternatively: UDP-N-acetylmuramate + NADP+ <=> UDP-N-acetyl-3-(1-carboxyvinyl)-D-glucosamine + NADPH + H+ (R03192, EC 1.3.1.98). Catalysed by UDP-N-acetylmuramate dehydrogenase: murB.

Reaction sequence 11 (genes listed for only part of it):
(1) Oxaloacetate + Propanoyl-CoA <=> 2-Methylcitrate. 2-Methylcitrate + CoA <=> Propanoyl-CoA + Oxaloacetate + H2O (R00931, EC 2.3.3.5). Catalysed by 2-methylcitrate synthase: prpC (WHX56_12390).
(2) 2-Methylcitrate <=> 2-Methyl-trans-aconitate. 2-Methylcitrate <=> 2-Methyl-trans-aconitate + H2O (R11263, EC 4.2.1.117). Catalysed by 2-methylcitrate dehydratase (2-methyl-trans-aconitate forming): acnD (WHX56_00460).
(3) 2-Methyl-trans-aconitate <=> (Z)-But-2-ene-1,2,3-tricarboxylate (R11264, EC 5.3.3.-). Catalysed by 2-methylaconitate isomerase: prpF (WHX56_00465).
(4) (Z)-But-2-ene-1,2,3-tricarboxylate <=> (2S,3R)-3-Hydroxybutane-1,2,3-tricarboxylate. (2S,3R)-3-Hydroxybutane-1,2,3-tricarboxylate <=> (Z)-But-2-ene-1,2,3-tricarboxylate + H2O (R04425, EC 4.2.1.99). Catalysed by aconitate hydratase 2 / 2-methylisocitrate dehydratase: acnB (WHX56_24940); aconitate hydratase A / 2-methylisocitrate dehydratase: acnA (WHX56_25015), acnA (WHX56_27140), acnA (WHX56_28990).
(5) (2S,3R)-3-Hydroxybutane-1,2,3-tricarboxylate <=> Succinate. (2S,3R)-3-Hydroxybutane-1,2,3-tricarboxylate <=> Pyruvate + Succinate (R00409, EC 4.1.3.30). Catalysed by isocitrate/methylisocitrate lyase: aceA (WHX56_24615); methylisocitrate lyase: prpB (WHX56_12395), prpB (WHX56_27135).
(6) Succinate <=> Fumarate. Quinone + Succinate <=> Hydroquinone + Fumarate (R02164, EC 1.3.5.1). Catalysed by succinate dehydrogenase flavoprotein subunit: sdhA (WHX56_12420); succinate dehydrogenase iron-sulfur subunit: WHX56_16590; succinate dehydrogenase cytochrome b subunit: sdhC (WHX56_12410); succinate dehydrogenase membrane anchor subunit: sdhD (WHX56_12415); succinate dehydrogenase subunit C: WHX56_01155.
(7) Fumarate <=> (S)-Malate. (S)-Malate <=> Fumarate + H2O (R01082, EC 4.2.1.2). Catalysed by fumarate hydratase, class II: fumC (WHX56_09615).
(8) (S)-Malate <=> Oxaloacetate. Reaction R00342 or R00361.

Reaction sequence 12 (genes listed for only part of it):
(1) Chorismate <=> 4-Hydroxybenzoate. Reaction R01302.

Name of this pathway: Metabolic pathways - Achromobacter veterisilvae
KEGG pathway avh01100
Class: Pathway map
